SRR9219980.asm1 (Gibbons-Lab/2021_microbiome_course_data): Fatty acid activation
Organism: an organism or community that the file does not name
3 reactions and 1 gene.
The model file names no subsystems; reactions are grouped by the subsystem or pathway that their identifiers have in BiGG, VMH, KEGG or MetaCyc, so a group may be only a fragment of its pathway.

- ATP + CoA + Hexadecanoate (n-C16:0) → AMP + Palmitoyl-CoA (n-C16:0CoA) + Diphosphate in the cytosol. Fatty acid  CoA ligase  hexadecanoate (EC 6.2.1.3), encoded by k141_258_50.
- ATP + CoA + Hexadecenoate (n-C16:1) → AMP + Hexadecenoyl-CoA (n-C16:1CoA) + Diphosphate in the cytosol. Fatty acid  CoA ligase  hexadecenoate, encoded by k141_258_50.
- ATP + CoA + Octadecenoate (n-C18:1) → AMP + Octadecenoyl-CoA (n-C18:1CoA) + Diphosphate in the cytosol. Fatty acid  CoA ligase  octadecenoate, encoded by k141_258_50.